# Cardiolipin Biosynthesis CL(20:2(11Z,14Z)/14:0/18:4(6Z,9Z,12Z,15Z)/22:6(4Z,7Z,10Z,13Z,16Z,19Z)) (SMP0228929)

Organism: Homo sapiens
Category: Metabolite Pathway / Metabolic

## Description
Cardiolipin (CL) is an important component of the inner mitochondrial membrane where it constitutes about 20% of the total lipid composition. It is essential for the optimal function of numerous enzymes that are involved in mitochondrial energy metabolism (Wikipedia). Cardiolipin biosynthesis occurs mainly in the mitochondria, but there also exists an alternative synthesis route for CDP-diacylglycerol that takes place in the endoplasmic reticulum. This second route may supplement this pathway. All membrane-localized enzymes are coloured dark green in the image. First, dihydroxyacetone phosphate (or glycerone phosphate) from glycolysis is used by the cytosolic enzyme glycerol-3-phosphate dehydrogenase [NAD(+)] to synthesize sn-glycerol 3-phosphate. Second, the mitochondrial outer membrane enzyme glycerol-3-phosphate acyltransferase esterifies an acyl-group to the sn-1 position of sn-glycerol 3-phosphate to form 1-acyl-sn-glycerol 3-phosphate (lysophosphatidic acid or LPA). Third, the enzyme 1-acyl-sn-glycerol-3-phosphate acyltransferase converts LPA into phosphatidic acid (PA or 1,2-diacyl-sn-glycerol 3-phosphate) by esterifying an acyl-group to the sn-2 position of the glycerol backbone. PA is then transferred to the inner mitochondrial membrane to continue cardiolipin synthesis. Fourth, magnesium-dependent phosphatidate cytidylyltransferase catalyzes the conversion of PA into CDP-diacylglycerol. Fifth, CDP-diacylglycerol--glycerol-3-phosphate 3-phosphatidyltransferase synthesizes phosphatidylglycerophosphate (PGP). Sixth, phosphatidylglycerophosphatase and protein-tyrosine phosphatase dephosphorylates PGP to form phosphatidylglycerol (PG). Last, cardiolipin synthase catalyzes the synthesis of cardiolipin by transferring a phosphatidyl group from a second CDP-diacylglycerol to PG. It requires a divalent metal cation cofactor.

## Reactions among these elements
1. Dihydroxyacetone phosphate + NADH => Glycerol 3-phosphate + NAD; catalyst: Glycerol-3-phosphate dehydrogenase [NAD(+)], cytoplasmic (GPD1)
2. Eicosadienoyl-CoA + Glycerol 3-phosphate => Coenzyme A + LysoPA(20:2(11Z,14Z)/0:0); catalyst: Glycerol-3-phosphate acyltransferase (GPAM)

## Proteins
Glycerol-3-phosphate dehydrogenase [NAD(+)], cytoplasmic (GPD1, P21695); 1-Acyl-sn-glycerol-3-phosphate acyltransferase epsilon (AGPAT5, Q9NUQ2); Phosphatidate cytidylyltransferase 2 (CDS2, O95674); CDP-diacylglycerol--glycerol-3-phosphate 3-phosphatidyltransferase, mitochondrial (PGS1, Q32NB8); Phosphatidylglycerophosphatase and protein-tyrosine phosphatase 1 (PTPMT1, Q8WUK0); Cardiolipin synthase (CRLS1, Q9UJA2); Glycerol-3-phosphate acyltransferase

## Genes in the diagram
GPAM

## Metabolites
Coenzyme A; Cytidine monophosphate; Cytidine triphosphate; Dihydroxyacetone phosphate; Eicosadienoyl-CoA; Glycerol 3-phosphate; Hydrogen Ion; LysoPA(20:2(11Z,14Z)/0:0); NAD; NADH; PA(20:2(11Z,14Z)/14:0); PG(16:0/16:0); Phosphate; Pyrophosphate; Tetradecanoyl-CoA ; Water

## References
PMID 16678169, PMID 21173190, PMID 22409430, PMID 18238778, PMID 24549054, PMID 7772607, PMID 14702039, PMID 17974005